KBase model GCF_000024365.1: genome-scale metabolic model of Nakamurella multipartita DSM 44233

The model has 1284 reactions, 1142 metabolites and 976 genes. Metabolites by compartment: cytosol 1050, extracellular space 92.
The model file names no subsystems; reactions are grouped by the subsystem or pathway that their identifiers have in BiGG, VMH, KEGG or MetaCyc, so a group may be only a fragment of its pathway.

Subsystems (reactions, genes):
- Reactions with no subsystem: 228, 231
- Exchange and demand reactions: 95, 0
- Glycerophospholipid metabolism: 92, 19
- Purine metabolism: 61, 49
- Transport: 58, 65
- Pyrimidine metabolism: 39, 32
- Porphyrin and chlorophyll metabolism: 35, 23
- Transport, Inner Membrane: 34, 39
- Fatty acid biosynthesis: 30, 32
- Glycine, serine and threonine metabolism: 26, 37
- Valine, leucine and isoleucine degradation: 23, 25
- Glycolysis / Gluconeogenesis: 22, 49
- Arginine and proline metabolism: 21, 25
- Phenylalanine, tyrosine and tryptophan biosynthesis: 19, 19
- Fatty acid elongation: 18, 7
- Lipopolysaccharide biosynthesis: 18, 0
- Glyoxylate and dicarboxylate metabolism: 16, 27
- Ubiquinone and other terpenoid-quinone biosynthesis: 16, 13
- Histidine metabolism: 16, 23
- Alanine, aspartate and glutamate metabolism: 15, 24
- Nicotinate and nicotinamide metabolism: 14, 15
- Pentose phosphate pathway: 14, 27
- Cysteine and methionine metabolism: 13, 16
- Terpenoid backbone biosynthesis: 13, 8
- Starch and sucrose metabolism: 12, 20
- Folate biosynthesis: 12, 10
- Galactose metabolism: 12, 18
- Inorganic Ion Transport and Metabolism: 11, 21
- Oxidative Phosphorylation: 11, 41
- Alternate Carbon Metabolism: 11, 8
- Pantothenate and CoA biosynthesis: 11, 11
- Pyruvate metabolism: 11, 21
- Lipopolysaccharide Biosynthesis / Recycling: 10, 0
- Riboflavin metabolism: 9, 6
- Vitamin B6 metabolism: 9, 8
- Propanoate metabolism: 9, 9
- Phenylalanine metabolism: 9, 11
- Amino sugar and nucleotide sugar metabolism: 9, 15
- Citrate cycle (TCA cycle): 8, 11
- Valine, leucine and isoleucine biosynthesis: 8, 7
- Lysine biosynthesis: 8, 6
- Peptidoglycan biosynthesis: 7, 5
- Thiamine metabolism: 7, 7
- One carbon pool by folate: 7, 11
- Inositol phosphate metabolism: 7, 6
- Fatty Acid Degradation: 7, 12
- Streptomycin biosynthesis: 6, 9
- beta-Alanine metabolism: 6, 12
- Pentose and glucuronate interconversions: 5, 8
- Tryptophan metabolism: 5, 5
- Nitrogen metabolism: 5, 7
- Glycerolipid metabolism: 5, 23
- Cofactor and Prosthetic Group Biosynthesis: 5, 11
- Fructose and mannose metabolism: 5, 7
- Tyrosine metabolism: 4, 3
- Carotenoid biosynthesis: 3, 1
- Methane metabolism: 3, 6
- Sulfur metabolism: 3, 2
- D-Glutamine and D-glutamate metabolism: 3, 3
- Transport, extracellular: 3, 5
- Cysteine Metabolism: 2, 4
- Taurine and hypotaurine metabolism: 2, 2
- Transport, Vacuolar: 2, 1
- Carbon fixation in photosynthetic organisms: 2, 7
- Transport, Outer Membrane Porin: 2, 3
- Butanoate metabolism: 2, 14
- superpathway of chorismate metabolism: 2, 2
- Lysine degradation: 2, 6
- Citric Acid Cycle: 2, 6
- Glutathione metabolism: 2, 10
- adenosylcobalamin biosynthesis II (aerobic): 2, 4
- D-Alanine metabolism: 2, 1
- aerobic respiration I (cytochrome c): 2, 12
- Synthesis and degradation of ketone bodies: 2, 3
- long-chain fatty acid activation: 2, 11
- Valine, leucine, and isoleucine metabolism: 2, 2
- Lipid A-core biosynthesis (E. coli K-12): 2, 0
- Biosynthesis of siderophore group nonribosomal peptides: 1, 3
- Benzoate degradation: 1, 1
- (aminomethyl)phosphonate degradation: 1, 1
- Methionine Metabolism: 1, 1
- Purine and Pyrimidine Biosynthesis: 1, 1
- Cyanoamino acid metabolism: 1, 2
- glycerol degradation I: 1, 1
- Butirosin and neomycin biosynthesis: 1, 1
- Teichoic acid biosynthesis: 1, 1
- superpathway of phospholipid biosynthesis I (bacteria): 1, 1
- Peptidoglycan Metabolism: 1, 2
- 1,3-propanediol biosynthesis (engineered): 1, 1
- Lipoic acid metabolism: 1, 1
- choline-O-sulfate degradation: 1, 1
- Oxidoreduction of electron transfer metabolites: 1, 12
- Lipids: 1, 4
- glycerol degradation V: 1, 3
- heterolactic fermentation: 1, 3
- ATP biosynthesis: 1, 7
- Biotin metabolism: 1, 1
- Carbohydrates and related molecules: 1, 2
- acetoin degradation: 1, 7
- ophiobolin F biosynthesis: 1, 1
- enterobacterial common antigen biosynthesis: 1, 1
- Quinone Biosynthesis: 1, 1
- Selenocompound metabolism: 1, 1
- L-methionine salvage from L-homocysteine: 1, 1
- pyruvate fermentation to hexanol (engineered): 1, 4
- Methionine and cysteine metabolism: 1, 2
- L-valine degradation I: 1, 1
- Central Metabolism: 1, 1
- Carbon fixation pathways in prokaryotes: 1, 6
- Channel-type facilitator: 1, 2
- trehalose biosynthesis I: 1, 1
- Inositol Metabolism: 1, 1
- Nucleotide Metabolism: 1, 1
- arsenic detoxification (mammals): 1, 1
- Aminobenzoate degradation: 1, 1
- superpathway of histidine, purine, and pyrimidine biosynthesis: 1, 1
- Respiration: 1, 2
- sedoheptulose bisphosphate bypass: 1, 1
- pyruvate fermentation to ethanol II: 1, 1
- pentose phosphate pathway (oxidative branch) I: 1, 2
- Fatty acid activation: 1, 11
- Threonine and Lysine Metabolism: 1, 0
- L-lysine biosynthesis I: 1, 0
- Fatty acid synthesis: 1, 0
- superpathway of (Kdo)2-lipid A biosynthesis: 1, 0

Biomass reaction GramNegativeBiomass auto biomass: 35.5403 H2O + 40.1102 ATP + 0.00309647 NAD + 0.00309647 NADP + 0.00309647 CoA + 0.00309647 FAD + 0.00309647 Pyridoxal phosphate + 0.00309647 S-Adenosyl-L-methionine + 0.219088 L-Glutamate + 0.00309647 Heme + 0.00309647 Mn2+ + 0.50987 Glycine + 0.00309647 Zn2+ + 0.427934 L-Alanine + 0.135407 GTP + 0.285438 L-Lysine + 0.200831 L-Aspartate + 0.00309647 GSH + 0.00309647 Sulfate + 0.246697 L-Arginine + 0.0841036 CTP + 0.219088 L-Glutamine + 0.179456 L-Serine + 0.00309647 TPP + 0.00309647 Cu2+ + 0.127801 L-Methionine + 0.0908319 UTP + 0.00309647 Ca2+ + 0.0472019 L-Tryptophan + 0.154519 L-Phenylalanine + 0.120677 L-Tyrosine + 0.0761465 L-Cysteine + 0.00309647 Tetrahydrofolate + 0.00309647 Cl- + 0.375389 L-Leucine + 0.00932202 dATP + 0.00309647 Putrescine + 0.0792636 L-Histidine + 0.184355 L-Proline + 0.200831 L-Asparagine + 0.00309647 Co2+ + 0.352233 L-Valine + 0.211073 L-Threonine + 0.00309647 Calomide + 0.00309647 10-Formyltetrahydrofolate + 0.00309647 K+ + 0.00309647 Riboflavin + 0.0227124 dGTP + 0.00309647 Mg + 0.00309647 Spermidine + 0.241799 L-Isoleucine + 0.00309647 5-Methyltetrahydrofolate + 0.0227124 dCTP + 0.00932202 TTP + 0.00309647 Siroheme + 0.0250106 Bactoprenyl diphosphate + 0.00309647 Fe2+ + 0.00309647 fe3 + 0.00309647 ACP + 0.00309647 2-Demethylmenaquinone 8 + 0.0250106 core oligosaccharide lipid A + 0.00309647 Menaquinone 8 + 0.010648 phosphatidylethanolamine dioctadecanoyl + 0.010648 Phosphatidylglycerol dioctadecanoyl + 0.00309647 Ubiquinone-8 + 0.0250106 Peptidoglycan polymer (n subunits) + 0.010648 Diisoheptadecanoylphosphatidylethanolamine + 0.010648 Dianteisoheptadecanoylphosphatidylethanolamine + 0.010648 Diisoheptadecanoylphosphatidylglycerol + 0.010648 Dianteisoheptadecanoylphosphatidylglycerol + 0.010648 Stearoylcardiolipin (B. subtilis) + 0.010648 Isoheptadecanoylcardiolipin (B. subtilis) + 0.010648 Anteisoheptadecanoylcardiolipin (B. subtilis) + Protein biosynthesis + DNA replication + RNA transcription => 40 ADP + 39.9969 Phosphate + 0.484587 PPi + 40 H+ + 0.00309647 Dimethylbenzimidazole + 0.00309647 Cobinamide + Biomass + 0.00309647 apo-ACP + 0.0250106 Peptidoglycan polymer (n-1 subunits)